One subsystem of KBase model GCF_000013425.1, a genome-scale metabolic model of Staphylococcus aureus subsp. aureus NCTC 8325: 3 reactions and 4 genes.
The model file names no subsystems; reactions are grouped by the subsystem or pathway that their identifiers have in BiGG, VMH, KEGG or MetaCyc, so a group may be only a fragment of its pathway.

1. (R,R)-Butane-2,3-diol:NAD+ oxidoreductase, EC 1.1.1.4
   NAD + BDOH <-> NADH + H+ + ACTN  (cytosol)
   Genes: SAOUHSC_00086

2. Acetoin:NAD+ oxidoreductase, EC 1.1.1.-, 1.1.1.304, 1.1.1.5
   NAD + ACTN <-> NADH + H+ + DTYL  (cytosol)
   Genes: SAOUHSC_00086

3. Acetoacetate:CoA ligase (AMP-forming), EC 6.2.1.16
   ATP + CoA + Acetoacetate -> PPi + AMP + H+ + Acetoacetyl-CoA  (cytosol)
   Genes: SAOUHSC_00144 and SAOUHSC_00557 and SAOUHSC_00198

Genes: SAOUHSC_00086, SAOUHSC_00144, SAOUHSC_00557, SAOUHSC_00198

Subsystem: Butanoate metabolism